352 (emmaatlls/git_repository_emma): Vitamins and Cofactor Biosynthesis
Organism: an organism or community that the file does not name
4 reactions and 2 genes.
The model file names no subsystems; reactions are grouped by the subsystem or pathway that their identifiers have in BiGG, VMH, KEGG or MetaCyc, so a group may be only a fragment of its pathway.

reaction | equation | compartment | EC | gene rule | PMID
ADCPS1: Adenosylcobinamide-phosphate synthase | Adenosyl-cobyric acid + 1-Aminopropan-2-ol + ATP => Adenosyl cobinamide + ADP + H+ + Phosphate | cytosol | 6.3.1.10 | HDIOOA_00082 | -
HMPK2: Hydroxymethylpyrimidine kinase (CTP) | 4-Amino-5-hydroxymethyl-2-methylpyrimidine + CTP => 4-Amino-2-methyl-5-phosphomethylpyrimidine + CDP + H+ | cytosol | - | HDIOOA_00744 | -
HMPK3: Hydroxymethylpyrimidine kinase (UTP) | 4-Amino-5-hydroxymethyl-2-methylpyrimidine + UTP => 4-Amino-2-methyl-5-phosphomethylpyrimidine + H+ + UDP | cytosol | - | HDIOOA_00744 | -
HMPK4: Hydroxymethylpyrimidine kinase (GTP) | 4-Amino-5-hydroxymethyl-2-methylpyrimidine + GTP => 4-Amino-2-methyl-5-phosphomethylpyrimidine + GDP + H+ | cytosol | - | HDIOOA_00744 | -